Metabolic pathways - Tritonibacter scottomollicae (part 1 of 8)
KEGG pathway tsco01100
Organism: Tritonibacter scottomollicae (Prokaryotes > Bacteria > Alphaproteobacteria > Tritonibacter)
The steps and any description are KEGG's general ones. This genome's genes are matched to them by orthology.
Class: Pathway map

Fatty acid biosynthesis, elongation (module M00083, complete in this genome)
1) Acetyl-[acyl-carrier protein] + Malonyl-[acyl-carrier protein] <=> Acetoacetyl-[acp]. Acetyl-[acyl-carrier protein] + Malonyl-[acyl-carrier protein] <=> Acetoacetyl-[acp] + CO2 + Acyl-carrier protein (R04355, EC 2.3.1.179, 2.3.1.41). Catalysed by 3-oxoacyl-[acyl-carrier-protein] synthase I: fabB (R1T40_12215); 3-oxoacyl-[acyl-carrier-protein] synthase II: fabF (R1T40_06595).
2) Acetoacetyl-[acp] <=> (3R)-3-Hydroxybutanoyl-[acyl-carrier protein]. (3R)-3-Hydroxybutanoyl-[acyl-carrier protein] + NADP+ <=> Acetoacetyl-[acp] + NADPH + H+ (R04533, EC 1.1.1.100). Catalysed by 3-oxoacyl-[acyl-carrier protein] reductase: R1T40_02680, fabG (R1T40_06610), R1T40_17275.
3) (3R)-3-Hydroxybutanoyl-[acyl-carrier protein] <=> But-2-enoyl-[acyl-carrier protein]. (3R)-3-Hydroxybutanoyl-[acyl-carrier protein] <=> But-2-enoyl-[acyl-carrier protein] + H2O (R04428, EC 4.2.1.59). Catalysed by 3-hydroxyacyl-[acyl-carrier protein] dehydratase / trans-2-decenoyl-[acyl-carrier protein] isomerase: fabA (R1T40_12210); 3-hydroxyacyl-[acyl-carrier-protein] dehydratase: fabZ (R1T40_04950).
4) But-2-enoyl-[acyl-carrier protein] <=> Butyryl-[acp]. Butyryl-[acp] + NAD+ <=> But-2-enoyl-[acyl-carrier protein] + NADH + H+ (R04429, EC 1.3.1.9). Catalysed by enoyl-[acyl-carrier protein] reductase I: fabI (R1T40_06135), R1T40_12220. Alternatively: Butyryl-[acp] + NADP+ <=> But-2-enoyl-[acyl-carrier protein] + NADPH + H+ (R04430, EC 1.3.1.10). Catalysed by enoyl-[acyl-carrier protein] reductase I: fabI, R1T40_12220.
5) Butyryl-[acp] + Malonyl-[acyl-carrier protein] <=> 3-Oxohexanoyl-[acp]. Butyryl-[acp] + Malonyl-[acyl-carrier protein] <=> 3-Oxohexanoyl-[acp] + CO2 + Acyl-carrier protein (R04952, EC 2.3.1.179, 2.3.1.41). Catalysed by 3-oxoacyl-[acyl-carrier-protein] synthase I: fabB; 3-oxoacyl-[acyl-carrier-protein] synthase II: fabF.
6) 3-Oxohexanoyl-[acp] <=> (3R)-3-Hydroxyhexanoyl-[acyl-carrier protein]. (3R)-3-Hydroxyhexanoyl-[acyl-carrier protein] + NADP+ <=> 3-Oxohexanoyl-[acp] + NADPH + H+ (R04953, EC 1.1.1.100). Catalysed by 3-oxoacyl-[acyl-carrier protein] reductase: R1T40_02680, fabG, R1T40_17275.
7) (3R)-3-Hydroxyhexanoyl-[acyl-carrier protein] <=> trans-Hex-2-enoyl-[acp]. (3R)-3-Hydroxyhexanoyl-[acyl-carrier protein] <=> trans-Hex-2-enoyl-[acp] + H2O (R04954, EC 4.2.1.59). Catalysed by 3-hydroxyacyl-[acyl-carrier protein] dehydratase / trans-2-decenoyl-[acyl-carrier protein] isomerase: fabA; 3-hydroxyacyl-[acyl-carrier-protein] dehydratase: fabZ.
8) trans-Hex-2-enoyl-[acp] <=> Hexanoyl-[acp]. Hexanoyl-[acp] + NAD+ <=> trans-Hex-2-enoyl-[acp] + NADH + H+ (R04955, EC 1.3.1.9). Catalysed by enoyl-[acyl-carrier protein] reductase I: fabI, R1T40_12220. Alternatively: Hexanoyl-[acp] + NADP+ <=> trans-Hex-2-enoyl-[acp] + NADPH + H+ (R04956, EC 1.3.1.10). Catalysed by enoyl-[acyl-carrier protein] reductase I: fabI, R1T40_12220.
9) Hexanoyl-[acp] + Malonyl-[acyl-carrier protein] <=> 3-Oxooctanoyl-[acp]. Hexanoyl-[acp] + Malonyl-[acyl-carrier protein] <=> 3-Oxooctanoyl-[acp] + CO2 + Acyl-carrier protein (R04957, EC 2.3.1.179, 2.3.1.41). Catalysed by 3-oxoacyl-[acyl-carrier-protein] synthase I: fabB; 3-oxoacyl-[acyl-carrier-protein] synthase II: fabF.
10) 3-Oxooctanoyl-[acp] <=> (3R)-3-Hydroxyoctanoyl-[acyl-carrier protein]. (3R)-3-Hydroxyoctanoyl-[acyl-carrier protein] + NADP+ <=> 3-Oxooctanoyl-[acp] + NADPH + H+ (R04536, EC 1.1.1.100). Catalysed by 3-oxoacyl-[acyl-carrier protein] reductase: R1T40_02680, fabG, R1T40_17275.
11) (3R)-3-Hydroxyoctanoyl-[acyl-carrier protein] <=> trans-Oct-2-enoyl-[acp]. (3R)-3-Hydroxyoctanoyl-[acyl-carrier protein] <=> trans-Oct-2-enoyl-[acp] + H2O (R04537, EC 4.2.1.59). Catalysed by 3-hydroxyacyl-[acyl-carrier protein] dehydratase / trans-2-decenoyl-[acyl-carrier protein] isomerase: fabA; 3-hydroxyacyl-[acyl-carrier-protein] dehydratase: fabZ.
12) trans-Oct-2-enoyl-[acp] <=> Octanoyl-[acp]. Octanoyl-[acp] + NAD+ <=> trans-Oct-2-enoyl-[acp] + NADH + H+ (R04958, EC 1.3.1.9). Catalysed by enoyl-[acyl-carrier protein] reductase I: fabI, R1T40_12220. Alternatively: Octanoyl-[acp] + NADP+ <=> trans-Oct-2-enoyl-[acp] + NADPH + H+ (R04959, EC 1.3.1.10). Catalysed by enoyl-[acyl-carrier protein] reductase I: fabI, R1T40_12220.
13) Octanoyl-[acp] + Malonyl-[acyl-carrier protein] <=> 3-Oxodecanoyl-[acp]. Octanoyl-[acp] + Malonyl-[acyl-carrier protein] <=> 3-Oxodecanoyl-[acp] + CO2 + Acyl-carrier protein (R04960, EC 2.3.1.179, 2.3.1.41). Catalysed by 3-oxoacyl-[acyl-carrier-protein] synthase I: fabB; 3-oxoacyl-[acyl-carrier-protein] synthase II: fabF.
14) 3-Oxodecanoyl-[acp] <=> (3R)-3-Hydroxydecanoyl-[acyl-carrier protein]. (3R)-3-Hydroxydecanoyl-[acyl-carrier protein] + NADP+ <=> 3-Oxodecanoyl-[acp] + NADPH (R04534, EC 1.1.1.100). Catalysed by 3-oxoacyl-[acyl-carrier protein] reductase: R1T40_02680, fabG, R1T40_17275.
15) (3R)-3-Hydroxydecanoyl-[acyl-carrier protein] <=> trans-Dec-2-enoyl-[acp]. (3R)-3-Hydroxydecanoyl-[acyl-carrier protein] <=> trans-Dec-2-enoyl-[acp] + H2O (R04535, EC 4.2.1.59). Catalysed by 3-hydroxyacyl-[acyl-carrier protein] dehydratase / trans-2-decenoyl-[acyl-carrier protein] isomerase: fabA; 3-hydroxyacyl-[acyl-carrier-protein] dehydratase: fabZ.
16) trans-Dec-2-enoyl-[acp] <=> Decanoyl-[acp]. Decanoyl-[acp] + NAD+ <=> trans-Dec-2-enoyl-[acp] + NADH + H+ (R04961, EC 1.3.1.9). Catalysed by enoyl-[acyl-carrier protein] reductase I: fabI, R1T40_12220. Alternatively: Decanoyl-[acp] + NADP+ <=> trans-Dec-2-enoyl-[acp] + NADPH + H+ (R04962, EC 1.3.1.10). Catalysed by enoyl-[acyl-carrier protein] reductase I: fabI, R1T40_12220.
17) Decanoyl-[acp] + Malonyl-[acyl-carrier protein] <=> 3-Oxododecanoyl-[acp]. Decanoyl-[acp] + Malonyl-[acyl-carrier protein] <=> 3-Oxododecanoyl-[acp] + CO2 + Acyl-carrier protein (R04963, EC 2.3.1.179, 2.3.1.41). Catalysed by 3-oxoacyl-[acyl-carrier-protein] synthase I: fabB; 3-oxoacyl-[acyl-carrier-protein] synthase II: fabF.
18) 3-Oxododecanoyl-[acp] <=> (3R)-3-Hydroxydodecanoyl-[acyl-carrier protein]. (3R)-3-Hydroxydodecanoyl-[acyl-carrier protein] + NADP+ <=> 3-Oxododecanoyl-[acp] + NADPH + H+ (R04964, EC 1.1.1.100). Catalysed by 3-oxoacyl-[acyl-carrier protein] reductase: R1T40_02680, fabG, R1T40_17275.
19) (3R)-3-Hydroxydodecanoyl-[acyl-carrier protein] <=> trans-Dodec-2-enoyl-[acp]. (3R)-3-Hydroxydodecanoyl-[acyl-carrier protein] <=> trans-Dodec-2-enoyl-[acp] + H2O (R04965, EC 4.2.1.59). Catalysed by 3-hydroxyacyl-[acyl-carrier protein] dehydratase / trans-2-decenoyl-[acyl-carrier protein] isomerase: fabA; 3-hydroxyacyl-[acyl-carrier-protein] dehydratase: fabZ.
20) trans-Dodec-2-enoyl-[acp] <=> Dodecanoyl-[acyl-carrier protein]. Dodecanoyl-[acyl-carrier protein] + NAD+ <=> trans-Dodec-2-enoyl-[acp] + NADH + H+ (R04724, EC 1.3.1.9). Catalysed by enoyl-[acyl-carrier protein] reductase I: fabI, R1T40_12220. Alternatively: Dodecanoyl-[acyl-carrier protein] + NADP+ <=> trans-Dodec-2-enoyl-[acp] + NADPH + H+ (R04725, EC 1.3.1.10). Catalysed by enoyl-[acyl-carrier protein] reductase I: fabI, R1T40_12220.
21) Dodecanoyl-[acyl-carrier protein] + Malonyl-[acyl-carrier protein] <=> 3-Oxotetradecanoyl-[acp]. Dodecanoyl-[acyl-carrier protein] + Malonyl-[acyl-carrier protein] <=> 3-Oxotetradecanoyl-[acp] + CO2 + Acyl-carrier protein (R04726, EC 2.3.1.179, 2.3.1.41). Catalysed by 3-oxoacyl-[acyl-carrier-protein] synthase I: fabB; 3-oxoacyl-[acyl-carrier-protein] synthase II: fabF.
22) 3-Oxotetradecanoyl-[acp] <=> (3R)-3-Hydroxytetradecanoyl-[acyl-carrier protein]. (3R)-3-Hydroxytetradecanoyl-[acyl-carrier protein] + NADP+ <=> 3-Oxotetradecanoyl-[acp] + NADPH + H+ (R04566, EC 1.1.1.100). Catalysed by 3-oxoacyl-[acyl-carrier protein] reductase: R1T40_02680, fabG, R1T40_17275.
23) (3R)-3-Hydroxytetradecanoyl-[acyl-carrier protein] <=> trans-Tetradec-2-enoyl-[acp]. (3R)-3-Hydroxytetradecanoyl-[acyl-carrier protein] <=> trans-Tetradec-2-enoyl-[acp] + H2O (R04568, EC 4.2.1.59). Catalysed by 3-hydroxyacyl-[acyl-carrier protein] dehydratase / trans-2-decenoyl-[acyl-carrier protein] isomerase: fabA; 3-hydroxyacyl-[acyl-carrier-protein] dehydratase: fabZ.
24) trans-Tetradec-2-enoyl-[acp] <=> Tetradecanoyl-[acp]. Tetradecanoyl-[acp] + NAD+ <=> trans-Tetradec-2-enoyl-[acp] + NADH + H+ (R04966, EC 1.3.1.9). Catalysed by enoyl-[acyl-carrier protein] reductase I: fabI, R1T40_12220. Alternatively: Tetradecanoyl-[acp] + NADP+ <=> trans-Tetradec-2-enoyl-[acp] + NADPH + H+ (R04967, EC 1.3.1.10). Catalysed by enoyl-[acyl-carrier protein] reductase I: fabI, R1T40_12220.
25) Tetradecanoyl-[acp] + Malonyl-[acyl-carrier protein] <=> 3-Oxohexadecanoyl-[acp]. Tetradecanoyl-[acp] + Malonyl-[acyl-carrier protein] <=> 3-Oxohexadecanoyl-[acp] + CO2 + Acyl-carrier protein (R04968, EC 2.3.1.179, 2.3.1.41). Catalysed by 3-oxoacyl-[acyl-carrier-protein] synthase I: fabB; 3-oxoacyl-[acyl-carrier-protein] synthase II: fabF.
26) 3-Oxohexadecanoyl-[acp] <=> (3R)-3-Hydroxypalmitoyl-[acyl-carrier protein]. (3R)-3-Hydroxypalmitoyl-[acyl-carrier protein] + NADP+ <=> 3-Oxohexadecanoyl-[acp] + NADPH + H+ (R04543, EC 1.1.1.100). Catalysed by 3-oxoacyl-[acyl-carrier protein] reductase: R1T40_02680, fabG, R1T40_17275.
27) (3R)-3-Hydroxypalmitoyl-[acyl-carrier protein] <=> trans-Hexadec-2-enoyl-[acp]. (3R)-3-Hydroxypalmitoyl-[acyl-carrier protein] <=> trans-Hexadec-2-enoyl-[acp] + H2O (R04544, EC 4.2.1.59). Catalysed by 3-hydroxyacyl-[acyl-carrier protein] dehydratase / trans-2-decenoyl-[acyl-carrier protein] isomerase: fabA; 3-hydroxyacyl-[acyl-carrier-protein] dehydratase: fabZ.
28) trans-Hexadec-2-enoyl-[acp] <=> Hexadecanoyl-[acp]. Hexadecanoyl-[acp] + NAD+ <=> trans-Hexadec-2-enoyl-[acp] + NADH + H+ (R04969, EC 1.3.1.9). Catalysed by enoyl-[acyl-carrier protein] reductase I: fabI, R1T40_12220. Alternatively: Hexadecanoyl-[acp] + NADP+ <=> trans-Hexadec-2-enoyl-[acp] + NADPH + H+ (R04970, EC 1.3.1.10). Catalysed by enoyl-[acyl-carrier protein] reductase I: fabI, R1T40_12220.

beta-Oxidation (module M00087, complete in this genome)
1) Palmitoyl-CoA <=> trans-Hexadec-2-enoyl-CoA. Palmitoyl-CoA + FAD <=> trans-Hexadec-2-enoyl-CoA + FADH2 (R01279, EC 1.3.8.7, 1.3.8.8). Catalysed by acyl-CoA dehydrogenase: R1T40_11440, R1T40_17010; long-chain-acyl-CoA dehydrogenase: R1T40_07440.
2) trans-Hexadec-2-enoyl-CoA <=> (S)-3-Hydroxyhexadecanoyl-CoA. (S)-3-Hydroxyhexadecanoyl-CoA <=> trans-Hexadec-2-enoyl-CoA + H2O (R04738, EC 4.2.1.17). Catalysed by 3-hydroxyacyl-CoA dehydrogenase / enoyl-CoA hydratase / 3-hydroxybutyryl-CoA epimerase: R1T40_07460.
3) (S)-3-Hydroxyhexadecanoyl-CoA <=> 3-Oxopalmitoyl-CoA. (S)-3-Hydroxyhexadecanoyl-CoA + NAD+ <=> 3-Oxopalmitoyl-CoA + NADH + H+ (R04737, EC 1.1.1.35). Catalysed by 3-hydroxyacyl-CoA dehydrogenase / enoyl-CoA hydratase / 3-hydroxybutyryl-CoA epimerase: R1T40_07460; 3-hydroxyacyl-CoA dehydrogenase: R1T40_19795.
4) 3-Oxopalmitoyl-CoA <=> Tetradecanoyl-CoA + Acetyl-CoA. Tetradecanoyl-CoA + Acetyl-CoA <=> CoA + 3-Oxopalmitoyl-CoA (R03991, EC 2.3.1.16). Catalysed by acetyl-CoA acyltransferase: R1T40_19800.
5) Tetradecanoyl-CoA <=> trans-Tetradec-2-enoyl-CoA. Tetradecanoyl-CoA + FAD <=> trans-Tetradec-2-enoyl-CoA + FADH2 (R03990, EC 1.3.8.7, 1.3.8.8). Catalysed by acyl-CoA dehydrogenase: R1T40_11440, R1T40_17010; long-chain-acyl-CoA dehydrogenase: R1T40_07440.
6) trans-Tetradec-2-enoyl-CoA <=> (S)-3-Hydroxytetradecanoyl-CoA. (S)-3-Hydroxytetradecanoyl-CoA <=> trans-Tetradec-2-enoyl-CoA + H2O (R04740, EC 4.2.1.17). Catalysed by 3-hydroxyacyl-CoA dehydrogenase / enoyl-CoA hydratase / 3-hydroxybutyryl-CoA epimerase: R1T40_07460.
7) (S)-3-Hydroxytetradecanoyl-CoA <=> 3-Oxotetradecanoyl-CoA. (S)-3-Hydroxytetradecanoyl-CoA + NAD+ <=> 3-Oxotetradecanoyl-CoA + NADH (R04739, EC 1.1.1.35). Catalysed by 3-hydroxyacyl-CoA dehydrogenase / enoyl-CoA hydratase / 3-hydroxybutyryl-CoA epimerase: R1T40_07460; 3-hydroxyacyl-CoA dehydrogenase: R1T40_19795.
8) 3-Oxotetradecanoyl-CoA <=> Lauroyl-CoA + Acetyl-CoA. Lauroyl-CoA + Acetyl-CoA <=> CoA + 3-Oxotetradecanoyl-CoA (R03858, EC 2.3.1.16). Catalysed by acetyl-CoA acyltransferase: R1T40_19800.
9) Lauroyl-CoA <=> 2-trans-Dodecenoyl-CoA. Lauroyl-CoA + FAD <=> 2-trans-Dodecenoyl-CoA + FADH2 (R03857, EC 1.3.8.7, 1.3.8.8). Catalysed by acyl-CoA dehydrogenase: R1T40_11440, R1T40_17010; long-chain-acyl-CoA dehydrogenase: R1T40_07440.
10) 2-trans-Dodecenoyl-CoA <=> (S)-3-Hydroxydodecanoyl-CoA. (S)-3-Hydroxydodecanoyl-CoA <=> 2-trans-Dodecenoyl-CoA + H2O (R04170, EC 4.2.1.17). Catalysed by 3-hydroxyacyl-CoA dehydrogenase / enoyl-CoA hydratase / 3-hydroxybutyryl-CoA epimerase: R1T40_07460.
11) (S)-3-Hydroxydodecanoyl-CoA <=> 3-Oxododecanoyl-CoA. (S)-3-Hydroxydodecanoyl-CoA + NAD+ <=> 3-Oxododecanoyl-CoA + NADH + H+ (R04741, EC 1.1.1.35). Catalysed by 3-hydroxyacyl-CoA dehydrogenase / enoyl-CoA hydratase / 3-hydroxybutyryl-CoA epimerase: R1T40_07460; 3-hydroxyacyl-CoA dehydrogenase: R1T40_19795.
12) 3-Oxododecanoyl-CoA <=> Decanoyl-CoA + Acetyl-CoA. Decanoyl-CoA + Acetyl-CoA <=> CoA + 3-Oxododecanoyl-CoA (R04742, EC 2.3.1.16). Catalysed by acetyl-CoA acyltransferase: R1T40_19800.
13) Decanoyl-CoA <=> trans-Dec-2-enoyl-CoA. Decanoyl-CoA + FAD <=> trans-Dec-2-enoyl-CoA + FADH2 (R04754, EC 1.3.8.7, 1.3.8.8). Catalysed by acyl-CoA dehydrogenase: R1T40_11440, R1T40_17010; long-chain-acyl-CoA dehydrogenase: R1T40_07440.
14) trans-Dec-2-enoyl-CoA <=> (S)-Hydroxydecanoyl-CoA. (S)-Hydroxydecanoyl-CoA <=> trans-Dec-2-enoyl-CoA + H2O (R04744, EC 4.2.1.17). Catalysed by 3-hydroxyacyl-CoA dehydrogenase / enoyl-CoA hydratase / 3-hydroxybutyryl-CoA epimerase: R1T40_07460.
15) (S)-Hydroxydecanoyl-CoA <=> 3-Oxodecanoyl-CoA. (S)-Hydroxydecanoyl-CoA + NAD+ <=> 3-Oxodecanoyl-CoA + NADH + H+ (R04743, EC 1.1.1.35). Catalysed by 3-hydroxyacyl-CoA dehydrogenase: R1T40_19795.
16) 3-Oxodecanoyl-CoA <=> Octanoyl-CoA + Acetyl-CoA. Octanoyl-CoA + Acetyl-CoA <=> CoA + 3-Oxodecanoyl-CoA (R03778, EC 2.3.1.16). Catalysed by acetyl-CoA acyltransferase: R1T40_19800.
17) Octanoyl-CoA <=> trans-Oct-2-enoyl-CoA. Octanoyl-CoA + FAD <=> trans-Oct-2-enoyl-CoA + FADH2 (R03777, EC 1.3.8.7, 1.3.8.8). Catalysed by acyl-CoA dehydrogenase: R1T40_11440, R1T40_17010; long-chain-acyl-CoA dehydrogenase: R1T40_07440.
18) trans-Oct-2-enoyl-CoA <=> (S)-3-Hydroxyoctanoyl-CoA. (S)-3-Hydroxyoctanoyl-CoA <=> trans-Oct-2-enoyl-CoA + H2O (R04746, EC 4.2.1.17). Catalysed by 3-hydroxyacyl-CoA dehydrogenase / enoyl-CoA hydratase / 3-hydroxybutyryl-CoA epimerase: R1T40_07460.
19) (S)-3-Hydroxyoctanoyl-CoA <=> 3-Oxooctanoyl-CoA. (S)-3-Hydroxyoctanoyl-CoA + NAD+ <=> 3-Oxooctanoyl-CoA + NADH + H+ (R04745, EC 1.1.1.35). Catalysed by 3-hydroxyacyl-CoA dehydrogenase / enoyl-CoA hydratase / 3-hydroxybutyryl-CoA epimerase: R1T40_07460; 3-hydroxyacyl-CoA dehydrogenase: R1T40_19795.
20) 3-Oxooctanoyl-CoA <=> Hexanoyl-CoA + Acetyl-CoA. Hexanoyl-CoA + Acetyl-CoA <=> CoA + 3-Oxooctanoyl-CoA (R04747, EC 2.3.1.16). Catalysed by acetyl-CoA acyltransferase: R1T40_19800.
21) Hexanoyl-CoA <=> trans-Hex-2-enoyl-CoA. Hexanoyl-CoA + FAD <=> trans-Hex-2-enoyl-CoA + FADH2 (R04751, EC 1.3.8.7, 1.3.8.8). Catalysed by acyl-CoA dehydrogenase: R1T40_11440, R1T40_17010; long-chain-acyl-CoA dehydrogenase: R1T40_07440.
22) trans-Hex-2-enoyl-CoA <=> (S)-Hydroxyhexanoyl-CoA. (S)-Hydroxyhexanoyl-CoA <=> trans-Hex-2-enoyl-CoA + H2O (R04749, EC 4.2.1.17). Catalysed by 3-hydroxyacyl-CoA dehydrogenase / enoyl-CoA hydratase / 3-hydroxybutyryl-CoA epimerase: R1T40_07460.
23) (S)-Hydroxyhexanoyl-CoA <=> 3-Oxohexanoyl-CoA. (S)-Hydroxyhexanoyl-CoA + NAD+ <=> 3-Oxohexanoyl-CoA + NADH + H+ (R04748, EC 1.1.1.35). Catalysed by 3-hydroxyacyl-CoA dehydrogenase / enoyl-CoA hydratase / 3-hydroxybutyryl-CoA epimerase: R1T40_07460; 3-hydroxyacyl-CoA dehydrogenase: R1T40_19795.
24) 3-Oxohexanoyl-CoA <=> Butanoyl-CoA + Acetyl-CoA. Acetyl-CoA + Butanoyl-CoA <=> CoA + 3-Oxohexanoyl-CoA (R01177, EC 2.3.1.16, 2.3.1.9). Catalysed by acetyl-CoA C-acetyltransferase: R1T40_07450, R1T40_12865, R1T40_15315, R1T40_16775, R1T40_17120, R1T40_19800.
25) Butanoyl-CoA <=> Crotonoyl-CoA. Butanoyl-CoA + FAD <=> FADH2 + Crotonoyl-CoA (R01175, EC 1.3.8.7). Catalysed by acyl-CoA dehydrogenase: R1T40_11440, R1T40_17010.
26) Crotonoyl-CoA <=> (S)-3-Hydroxybutanoyl-CoA. (S)-3-Hydroxybutanoyl-CoA <=> Crotonoyl-CoA + H2O (R03026, EC 4.2.1.150, 4.2.1.17). Catalysed by short-chain-enoyl-CoA hydratase: R1T40_16795; 3-hydroxyacyl-CoA dehydrogenase / enoyl-CoA hydratase / 3-hydroxybutyryl-CoA epimerase: R1T40_07460.
27) (S)-3-Hydroxybutanoyl-CoA <=> Acetoacetyl-CoA. (S)-3-Hydroxybutanoyl-CoA + NAD+ <=> Acetoacetyl-CoA + NADH + H+ (R01975, EC 1.1.1.35). Catalysed by 3-hydroxyacyl-CoA dehydrogenase / enoyl-CoA hydratase / 3-hydroxybutyryl-CoA epimerase: R1T40_07460; 3-hydroxyacyl-CoA dehydrogenase: R1T40_19795.
28) Acetoacetyl-CoA <=> Acetyl-CoA. 2 Acetyl-CoA <=> CoA + Acetoacetyl-CoA (R00238, EC 2.3.1.16, 2.3.1.9). Catalysed by acetyl-CoA C-acetyltransferase: R1T40_07450, R1T40_12865, R1T40_15315, R1T40_16775, R1T40_17120, R1T40_19800.

Ethylmalonyl pathway (module M00373, complete in this genome)
1) Acetyl-CoA <=> Acetoacetyl-CoA. Reaction R00238 (R1T40_07450, R1T40_12865, R1T40_15315, R1T40_16775, R1T40_17120, R1T40_19800), as in step 28 of module M00087.
2) Acetoacetyl-CoA <=> (R)-3-Hydroxybutanoyl-CoA. (R)-3-Hydroxybutanoyl-CoA + NADP+ <=> Acetoacetyl-CoA + NADPH + H+ (R01977, EC 1.1.1.36). Catalysed by acetoacetyl-CoA reductase: phbB (R1T40_12870).
3) (R)-3-Hydroxybutanoyl-CoA <=> Crotonoyl-CoA. (R)-3-Hydroxybutanoyl-CoA <=> Crotonoyl-CoA + H2O (R03027, EC 4.2.1.55). Catalysed by 3-hydroxybutyryl-CoA dehydratase: R1T40_09480.
4) Crotonoyl-CoA <=> (2S)-Ethylmalonyl-CoA. (2S)-Ethylmalonyl-CoA + NADP+ <=> Crotonoyl-CoA + CO2 + NADPH + H+ (R09291, EC 1.3.1.85). Catalysed by crotonyl-CoA carboxylase/reductase: ccrA (R1T40_12645).
5) (2S)-Ethylmalonyl-CoA <=> (2R)-Ethylmalonyl-CoA (R09979, EC 5.1.99.1). Catalysed by methylmalonyl-CoA/ethylmalonyl-CoA epimerase: mce (R1T40_09265).
6) (2R)-Ethylmalonyl-CoA <=> (2S)-Methylsuccinyl-CoA (R09292, EC 5.4.99.63). Catalysed by ethylmalonyl-CoA mutase: R1T40_12655.
7) (2S)-Methylsuccinyl-CoA <=> 2-Methylfumaryl-CoA. (2S)-Methylsuccinyl-CoA + Electron-transferring flavoprotein <=> 2-Methylfumaryl-CoA + Reduced electron-transferring flavoprotein (R09293, EC 1.3.8.12). Catalysed by (2S)-methylsuccinyl-CoA dehydrogenase: R1T40_19110.
8) 2-Methylfumaryl-CoA <=> L-erythro-3-Methylmalyl-CoA. L-erythro-3-Methylmalyl-CoA <=> 2-Methylfumaryl-CoA + H2O (R05076, EC 4.2.1.148). Catalysed by 2-methylfumaryl-CoA hydratase: R1T40_12720.
9) L-erythro-3-Methylmalyl-CoA <=> Propanoyl-CoA + Glyoxylate. Propanoyl-CoA + Glyoxylate <=> L-erythro-3-Methylmalyl-CoA (R00934, EC 4.1.3.24). Catalysed by malyl-CoA/(S)-citramalyl-CoA lyase: R1T40_18500.
10) Glyoxylate <=> L-Malyl-CoA. L-Malyl-CoA <=> Acetyl-CoA + Glyoxylate (R00473, EC 4.1.3.24). Catalysed by malyl-CoA/(S)-citramalyl-CoA lyase: R1T40_18500.
11) L-Malyl-CoA <=> (S)-Malate. L-Malyl-CoA + H2O <=> (S)-Malate + CoA (R10612, EC 3.1.2.30). Catalysed by (3S)-malyl-CoA thioesterase: R1T40_12735.
12) From the product of step 9: Propanoyl-CoA <=> (S)-Methylmalonyl-CoA. ATP + Propanoyl-CoA + HCO3- <=> ADP + Orthophosphate + (S)-Methylmalonyl-CoA (R01859, EC 6.4.1.3). Catalysed by propionyl-CoA carboxylase alpha subunit: R1T40_08015; propionyl-CoA carboxylase beta subunit: R1T40_08045.
13) (S)-Methylmalonyl-CoA <=> (R)-Methylmalonyl-CoA. (R)-Methylmalonyl-CoA <=> (S)-Methylmalonyl-CoA (R02765, EC 5.1.99.1). Catalysed by methylmalonyl-CoA/ethylmalonyl-CoA epimerase: mce.
14) (R)-Methylmalonyl-CoA <=> Succinyl-CoA (R00833, EC 5.4.99.2). Catalysed by methylmalonyl-CoA mutase: scpA (R1T40_07995).

Citrate cycle (TCA cycle, Krebs cycle) (module M00009, complete in this genome)
1) Acetyl-CoA + Oxaloacetate <=> Citrate. Citrate + CoA <=> Acetyl-CoA + H2O + Oxaloacetate (R00351, EC 2.3.3.1). Catalysed by citrate synthase: gltA (R1T40_06210).
2) Citrate <=> Isocitrate. Citrate <=> cis-Aconitate + H2O (R01325, EC 4.2.1.3). Catalysed by aconitate hydratase 2 / 2-methylisocitrate dehydratase: R1T40_06705; aconitate hydratase A / 2-methylisocitrate dehydratase: acnA (R1T40_06845). Then: Isocitrate <=> cis-Aconitate + H2O (R01900, EC 4.2.1.3). Catalysed by aconitate hydratase 2 / 2-methylisocitrate dehydratase: R1T40_06705; aconitate hydratase A / 2-methylisocitrate dehydratase: acnA. Alternatively: Citrate <=> Isocitrate (R01324, EC 4.2.1.3). Catalysed by aconitate hydratase 2 / 2-methylisocitrate dehydratase: R1T40_06705; aconitate hydratase A / 2-methylisocitrate dehydratase: acnA.
3) Isocitrate <=> 2-Oxoglutarate. Isocitrate + NADP+ <=> Oxalosuccinate + NADPH + H+ (R01899, EC 1.1.1.42). Catalysed by isocitrate dehydrogenase: R1T40_01425. Then: Oxalosuccinate <=> 2-Oxoglutarate + CO2 (R00268, EC 1.1.1.42). Catalysed by isocitrate dehydrogenase: R1T40_01425. Alternatively: Isocitrate + NADP+ <=> 2-Oxoglutarate + CO2 + NADPH + H+ (R00267, EC 1.1.1.42). Catalysed by isocitrate dehydrogenase: R1T40_01425.
4) 2-Oxoglutarate + Enzyme N6-(lipoyl)lysine => [Dihydrolipoyllysine-residue succinyltransferase] S-succinyldihydrolipoyllysine. 2-Oxoglutarate + Thiamin diphosphate <=> 3-Carboxy-1-hydroxypropyl-ThPP + CO2 (R00621, EC 1.2.4.2). Catalysed by 2-oxoglutarate dehydrogenase E1 component: R1T40_12770. Then: 3-Carboxy-1-hydroxypropyl-ThPP + Enzyme N6-(lipoyl)lysine <=> [Dihydrolipoyllysine-residue succinyltransferase] S-succinyldihydrolipoyllysine + Thiamin diphosphate (R03316, EC 1.2.4.2). Catalysed by 2-oxoglutarate dehydrogenase E1 component: R1T40_12770. Alternatively: 2-Oxoglutarate + Enzyme N6-(lipoyl)lysine <=> [Dihydrolipoyllysine-residue succinyltransferase] S-succinyldihydrolipoyllysine + CO2 (R01700, EC 1.2.4.2). Catalysed by 2-oxoglutarate dehydrogenase E1 component: R1T40_12770.
5) [Dihydrolipoyllysine-residue succinyltransferase] S-succinyldihydrolipoyllysine => Succinyl-CoA + Enzyme N6-(dihydrolipoyl)lysine. Succinyl-CoA + Enzyme N6-(dihydrolipoyl)lysine <=> CoA + [Dihydrolipoyllysine-residue succinyltransferase] S-succinyldihydrolipoyllysine (R02570, EC 2.3.1.61). Catalysed by 2-oxoglutarate dehydrogenase E2 component (dihydrolipoamide succinyltransferase): odhB (R1T40_12775).
6) Enzyme N6-(dihydrolipoyl)lysine <=> Enzyme N6-(lipoyl)lysine. Enzyme N6-(dihydrolipoyl)lysine + NAD+ <=> Enzyme N6-(lipoyl)lysine + NADH + H+ (R07618, EC 1.8.1.4). Catalysed by dihydrolipoyl dehydrogenase: lpdA (R1T40_06395), lpdA (R1T40_12790).
7) Succinyl-CoA <=> Succinate. ATP + Succinate + CoA <=> ADP + Orthophosphate + Succinyl-CoA (R00405, EC 6.2.1.5). Catalysed by succinyl-CoA synthetase alpha subunit: sucD (R1T40_12765); succinyl-CoA synthetase beta subunit: sucC (R1T40_12755).
8) Succinate <=> Fumarate. Quinone + Succinate <=> Hydroquinone + Fumarate (R02164, EC 1.3.5.1). Catalysed by succinate dehydrogenase flavoprotein subunit: sdhA (R1T40_12700); succinate dehydrogenase iron-sulfur subunit: R1T40_12690; succinate dehydrogenase cytochrome b subunit: sdhC (R1T40_12710); succinate dehydrogenase membrane anchor subunit: R1T40_12705.
9) Fumarate <=> (S)-Malate. (S)-Malate <=> Fumarate + H2O (R01082, EC 4.2.1.2). Catalysed by fumarate hydratase, class II: fumC (R1T40_04685).
10) (S)-Malate <=> Oxaloacetate. (S)-Malate + NAD+ <=> Oxaloacetate + NADH + H+ (R00342, EC 1.1.1.37). Catalysed by malate dehydrogenase: mdh (R1T40_12745).

Valine/isoleucine biosynthesis, pyruvate => valine / 2-oxobutanoate => isoleucine (module M00019, complete in this genome)
1) Pyruvate <=> (S)-2-Acetolactate. (S)-2-Acetolactate + CO2 <=> 2 Pyruvate (R00226, EC 2.2.1.6). Catalysed by acetolactate synthase I/II/III large subunit: R1T40_00650, R1T40_03895, R1T40_07290, R1T40_08390; acetolactate synthase I/III small subunit: ilvN (R1T40_03890).
2) (S)-2-Acetolactate <=> 3-Hydroxy-3-methyl-2-oxobutanoic acid (R05071, EC 1.1.1.86). Catalysed by ketol-acid reductoisomerase: ilvC (R1T40_10975).
3) 3-Hydroxy-3-methyl-2-oxobutanoic acid => (R)-2,3-Dihydroxy-3-methylbutanoate. (R)-2,3-Dihydroxy-3-methylbutanoate + NADP+ <=> 3-Hydroxy-3-methyl-2-oxobutanoic acid + NADPH + H+ (R04440, EC 1.1.1.86). Catalysed by ketol-acid reductoisomerase: ilvC.
Alternative to steps 2-3: (S)-2-Acetolactate => (R)-2,3-Dihydroxy-3-methylbutanoate. (R)-2,3-Dihydroxy-3-methylbutanoate + NADP+ <=> (S)-2-Acetolactate + NADPH + H+ (R04439, EC 1.1.1.86). Catalysed by ketol-acid reductoisomerase: ilvC.
4) (R)-2,3-Dihydroxy-3-methylbutanoate <=> 3-Methyl-2-oxobutanoic acid. (R)-2,3-Dihydroxy-3-methylbutanoate <=> 3-Methyl-2-oxobutanoic acid + H2O (R04441, EC 4.2.1.9). Catalysed by dihydroxy-acid dehydratase: ilvD (R1T40_13720).
5) 3-Methyl-2-oxobutanoic acid <=> L-Valine. L-Valine + 2-Oxoglutarate <=> 3-Methyl-2-oxobutanoic acid + L-Glutamate (R01214, EC 2.6.1.42). Catalysed by branched-chain amino acid aminotransferase: R1T40_01415, R1T40_12570, R1T40_16950.
6) New starting compound: 2-Oxobutanoate <=> (S)-2-Aceto-2-hydroxybutanoate. Pyruvate + 2-Oxobutanoate <=> (S)-2-Aceto-2-hydroxybutanoate + CO2 (R08648, EC 2.2.1.6). Catalysed by acetolactate synthase I/II/III large subunit: R1T40_00650, R1T40_03895, R1T40_07290, R1T40_08390; acetolactate synthase I/III small subunit: ilvN.
7) (S)-2-Aceto-2-hydroxybutanoate <=> (R)-3-Hydroxy-3-methyl-2-oxopentanoate (R05069, EC 1.1.1.86). Catalysed by ketol-acid reductoisomerase: ilvC.
8) (R)-3-Hydroxy-3-methyl-2-oxopentanoate => (R)-2,3-Dihydroxy-3-methylpentanoate. (R)-2,3-Dihydroxy-3-methylpentanoate + NADP+ <=> (R)-3-Hydroxy-3-methyl-2-oxopentanoate + NADPH + H+ (R05068, EC 1.1.1.86). Catalysed by ketol-acid reductoisomerase: ilvC.
9) (R)-2,3-Dihydroxy-3-methylpentanoate <=> (S)-3-Methyl-2-oxopentanoic acid. (R)-2,3-Dihydroxy-3-methylpentanoate <=> (S)-3-Methyl-2-oxopentanoic acid + H2O (R05070, EC 4.2.1.9). Catalysed by dihydroxy-acid dehydratase: ilvD.
10) (S)-3-Methyl-2-oxopentanoic acid <=> L-Isoleucine. L-Isoleucine + 2-Oxoglutarate <=> (S)-3-Methyl-2-oxopentanoic acid + L-Glutamate (R02199, EC 2.6.1.42). Catalysed by branched-chain amino acid aminotransferase: R1T40_01415, R1T40_12570, R1T40_16950.

De novo purine biosynthesis, PRPP + glutamine => IMP (module M00048, complete in this genome)
1) 5-Phospho-alpha-D-ribose 1-diphosphate + L-Glutamine <=> 5-Phosphoribosylamine. 5-Phosphoribosylamine + Diphosphate + L-Glutamate <=> L-Glutamine + 5-Phospho-alpha-D-ribose 1-diphosphate + H2O (R01072, EC 2.4.2.14). Catalysed by amidophosphoribosyltransferase: purF (R1T40_02765).
2) 5-Phosphoribosylamine <=> 5'-Phosphoribosylglycinamide. ATP + 5-Phosphoribosylamine + Glycine <=> ADP + Orthophosphate + 5'-Phosphoribosylglycinamide (R04144, EC 6.3.4.13). Catalysed by phosphoribosylamine---glycine ligase: purD (R1T40_08815).
3) 5'-Phosphoribosylglycinamide <=> 5'-Phosphoribosyl-N-formylglycinamide. 10-Formyltetrahydrofolate + 5'-Phosphoribosylglycinamide <=> Tetrahydrofolate + 5'-Phosphoribosyl-N-formylglycinamide (R04325, EC 2.1.2.2). Catalysed by phosphoribosylglycinamide formyltransferase 1: purN (R1T40_04570).
4) 5'-Phosphoribosyl-N-formylglycinamide <=> 2-(Formamido)-N1-(5'-phosphoribosyl)acetamidine. ATP + 5'-Phosphoribosyl-N-formylglycinamide + L-Glutamine + H2O <=> ADP + Orthophosphate + 2-(Formamido)-N1-(5'-phosphoribosyl)acetamidine + L-Glutamate (R04463, EC 6.3.5.3). Catalysed by phosphoribosylformylglycinamidine synthase subunit PurS: purS (R1T40_04625); phosphoribosylformylglycinamidine synthase subunit PurQ / glutaminase: purQ (R1T40_04630); phosphoribosylformylglycinamidine synthase subunit PurL: purL (R1T40_06280).
5) 2-(Formamido)-N1-(5'-phosphoribosyl)acetamidine <=> Aminoimidazole ribotide. ATP + 2-(Formamido)-N1-(5'-phosphoribosyl)acetamidine <=> ADP + Orthophosphate + Aminoimidazole ribotide (R04208, EC 6.3.3.1). Catalysed by phosphoribosylformylglycinamidine cyclo-ligase: purM (R1T40_04565).
6) Aminoimidazole ribotide <=> 5-Carboxyamino-1-(5-phospho-D-ribosyl)imidazole. ATP + Aminoimidazole ribotide + HCO3- <=> ADP + Orthophosphate + 5-Carboxyamino-1-(5-phospho-D-ribosyl)imidazole (R07404, EC 6.3.4.18). Catalysed by 5-(carboxyamino)imidazole ribonucleotide synthase: R1T40_01850.
7) 5-Carboxyamino-1-(5-phospho-D-ribosyl)imidazole <=> 1-(5-Phospho-D-ribosyl)-5-amino-4-imidazolecarboxylate (R07405, EC 5.4.99.18). Catalysed by 5-(carboxyamino)imidazole ribonucleotide mutase: purE (R1T40_01855).
8) 1-(5-Phospho-D-ribosyl)-5-amino-4-imidazolecarboxylate <=> 1-(5'-Phosphoribosyl)-5-amino-4-(N-succinocarboxamide)-imidazole. ATP + 1-(5-Phospho-D-ribosyl)-5-amino-4-imidazolecarboxylate + L-Aspartate <=> ADP + Orthophosphate + 1-(5'-Phosphoribosyl)-5-amino-4-(N-succinocarboxamide)-imidazole (R04591, EC 6.3.2.6). Catalysed by phosphoribosylaminoimidazole-succinocarboxamide synthase: R1T40_04620.
9) 1-(5'-Phosphoribosyl)-5-amino-4-(N-succinocarboxamide)-imidazole <=> 1-(5'-Phosphoribosyl)-5-amino-4-imidazolecarboxamide. 1-(5'-Phosphoribosyl)-5-amino-4-(N-succinocarboxamide)-imidazole <=> Fumarate + 1-(5'-Phosphoribosyl)-5-amino-4-imidazolecarboxamide (R04559, EC 4.3.2.2). Catalysed by adenylosuccinate lyase: purB (R1T40_06820).
10) 1-(5'-Phosphoribosyl)-5-amino-4-imidazolecarboxamide <=> 1-(5'-Phosphoribosyl)-5-formamido-4-imidazolecarboxamide. 10-Formyltetrahydrofolate + 1-(5'-Phosphoribosyl)-5-amino-4-imidazolecarboxamide <=> Tetrahydrofolate + 1-(5'-Phosphoribosyl)-5-formamido-4-imidazolecarboxamide (R04560, EC 2.1.2.3). Catalysed by phosphoribosylaminoimidazolecarboxamide formyltransferase / IMP cyclohydrolase: purH (R1T40_15175).
11) 1-(5'-Phosphoribosyl)-5-formamido-4-imidazolecarboxamide <=> IMP. IMP + H2O <=> 1-(5'-Phosphoribosyl)-5-formamido-4-imidazolecarboxamide (R01127, EC 3.5.4.10). Catalysed by phosphoribosylaminoimidazolecarboxamide formyltransferase / IMP cyclohydrolase: purH.

Cobalamin biosynthesis, aerobic, uroporphyrinogen III => precorrin 2 => cobyrinate a,c-diamide (module M00925, complete in this genome)
1) Uroporphyrinogen III <=> Precorrin 2. 2 S-Adenosyl-L-methionine + Uroporphyrinogen III <=> 2 S-Adenosyl-L-homocysteine + Precorrin 2 (R03194, EC 2.1.1.107). Catalysed by uroporphyrin-III C-methyltransferase: cobA (R1T40_02925), cobA (R1T40_10675).
2) Precorrin 2 <=> Precorrin 3A. S-Adenosyl-L-methionine + Precorrin 2 <=> S-Adenosyl-L-homocysteine + Precorrin 3A + H+ (R03948, EC 2.1.1.130). Catalysed by precorrin-2/cobalt-factor-2 C20-methyltransferase: R1T40_10640.
3) Precorrin 3A <=> Precorrin 3B. Precorrin 3A + Oxygen + NADH + H+ <=> Precorrin 3B + NAD+ + H2O (R05217, EC 1.14.13.83). Catalysed by precorrin-3B synthase: cobG (R1T40_10630).
4) Precorrin 3B <=> Precorrin 4. S-Adenosyl-L-methionine + Precorrin 3B <=> S-Adenosyl-L-homocysteine + Precorrin 4 (R05180, EC 2.1.1.131). Catalysed by precorrin-3B C17-methyltransferase / cobalt-factor III methyltransferase: cobJ (R1T40_10645).
5) Precorrin 4 <=> Precorrin 5. S-Adenosyl-L-methionine + Precorrin 4 <=> S-Adenosyl-L-homocysteine + Precorrin 5 (R05181, EC 2.1.1.133). Catalysed by precorrin-4/cobalt-precorrin-4 C11-methyltransferase: cobM (R1T40_10665).
